1- and 2-Methylnaphthalene degradation in an organism or community that the file does not name
Subsystem of athaliana (AuReMe/aureme_docker), a genome-scale metabolic model of an organism or community that the file does not name. It holds 7 reactions and 17 genes.

1. 3-oxo-5-alpha-steroid 4-dehydrogenase, putative / steroid 5-alpha-reductase, putative, EC 1.3.99.-
   Naphthyl-2-methyl-succinyl-CoA → Naphthyl-2-methylene-succinyl-CoA + 2 H+_c  (cytosol)
   Genes: Q38944_AT2G38050

2. ketose-bisphosphate aldolase class-II family protein, EC 1.1.-.-
   Naphthyl-2-hydroxymethyl-succinyl CoA → Naphthyl-2-oxomethyl-succinyl-CoA + 2 H+_c  (cytosol)
   Genes: Q8VYC5_AT1G18270 or F4IAP5_AT1G18270 or B3H739_AT1G18270 or Q8L7U0_AT3G03330 or Q9S9W2_AT4G05530 or Q84JU0_AT4G05530

3. branched chain alpha-keto acid dehydrogenase E2 subunit (din3), EC 2.3.1.-
   Naphthyl-2-oxomethyl-succinyl-CoA + CoA_c → 2-Naphthoyl-CoA + Succinyl-CoA  (cytosol)
   Genes: A7UL74_AT4G31400

4. alcohol dehydrogenase, putative, EC 1.1.1.284
   1-Hydroxymethylnaphthalene + NAD+ → 1-Naphthaldehyde + NADH + H+_c  (cytosol)
   Genes: Q9SK86_AT1G22430 or Q9SK87_AT1G22440 or Q9FH04_AT5G42250 or Q96533_AT5G43940 or F4K7D6_AT5G43940 or Q0WM36_AT5G43940

5. ketose-bisphosphate aldolase class-II family protein, EC 1.1.-.-
   cis-1,2-Dihydroxy-1,2-dihydro-8-carboxynaphthalene → 1,2-Dihydroxy-8-carboxynaphthalene  (cytosol)
   Genes: Q8VYC5_AT1G18270 or F4IAP5_AT1G18270 or B3H739_AT1G18270 or Q8L7U0_AT3G03330 or Q9S9W2_AT4G05530 or Q84JU0_AT4G05530

6. 2,3-biphosphoglycerate-independent phosphoglycerate mutase family protein / phosphoglyceromutase family protein, EC 4.1.1.-
   2-Hydroxyisophthalic acid → Salicylate + CO2_c  (cytosol)
   Genes: Q8L816_AT4G09520 or Q9M0P1_AT4G09520 or F4JK17_AT4G09520

7. alcohol dehydrogenase, putative, EC 1.1.1.284
   (2-Naphthyl)methanol + NAD+ → 2-Naphthaldehyde + NADH + H+_c  (cytosol)
   Genes: Q9SK86_AT1G22430 or Q9SK87_AT1G22440 or Q9FH04_AT5G42250 or Q96533_AT5G43940 or F4K7D6_AT5G43940 or Q0WM36_AT5G43940

Genes: Q38944_AT2G38050, Q8VYC5_AT1G18270, F4IAP5_AT1G18270, B3H739_AT1G18270, Q8L7U0_AT3G03330, Q9S9W2_AT4G05530, Q84JU0_AT4G05530, A7UL74_AT4G31400, Q9SK86_AT1G22430, Q9SK87_AT1G22440, Q9FH04_AT5G42250, Q96533_AT5G43940, F4K7D6_AT5G43940, Q0WM36_AT5G43940, Q8L816_AT4G09520, Q9M0P1_AT4G09520, F4JK17_AT4G09520